iJN746 (SBRG/bigg_models): genome-scale metabolic model of Pseudomonas putida KT2440
File iJN746.xml in the GitHub repository SBRG/bigg_models.

The model has 1056 reactions, 1016 metabolites and 746 genes. Metabolites by compartment: cytosol 716, extracellular 176, periplasm 124.

Subsystems (reactions, genes):
- Transport: 149, 103
- Exchange and demand reactions: 107, 0
- Glycerophospholipid Metabolism: 62, 14
- Fatty Acid Biosynthesis: 58, 12
- Purine Metabolism: 52, 32
- Fatty Acid Metabolism: 36, 12
- Porphyrin and Chlorophyll Metabolism: 34, 32
- Pyrimidine Metabolism: 34, 23
- Toluene Pathway: 32, 16
- B-Ketoadipate pathway: 32, 36
- PHAs Metabolism: 27, 5
- Arginine and Proline Metabolism: 26, 38
- Glycine, Serine and threonine metabolism: 25, 42
- Glycolysis: 22, 26
- Lysine Metabolism: 21, 24
- Phenylalanine Tyrosine Tryptophan Biosynthesis: 20, 24
- Valine, leucine and isoleucine degradation: 18, 9
- Glutamate Metabolism: 18, 22
- TCA Cycle: 17, 22
- Methionine Metabolism: 16, 14
- Histidine Metabolism: 15, 16
- Pantothenate and CoA Biosynthesis: 13, 14
- Lysine Biosynthesis: 13, 13
- Reactions with no subsystem: 13, 17
- Sulfur Metabolism: 13, 12
- Valine, Leucine, and Isoleucine Metabolism: 12, 11
- Urea cycle/amino group metabolism: 11, 14
- Folate Biosynthesis: 11, 10
- Steroid biosynthesis: 10, 9
- Gluconeogenesis: 9, 11
- Riboflavin Metabolism: 9, 9
- Oxidative Phosphorylation: 9, 45
- Vitamin B6 Metabolism: 8, 8
- Alanine and Aspartate Metabolism: 8, 7
- Nicotinate and Nicotinamide: 8, 8
- Homogentisate Pathway: 7, 8
- Peptidoglycan Biosynthesis: 7, 7
- Pentose Phosphate Pathway: 7, 6
- Nicotinic acid pathway: 6, 0
- Propanoate Metabolism: 6, 5
- One Carbon pool by folate: 6, 8
- Phenylacetyl-CoA pathway: 6, 13
- Cysteine Metabolism: 5, 4
- Aminosugar Metabolism: 5, 4
- Nitrogen Metabolism: 4, 7
- Gallic acid Metabolism: 4, 1
- Glycolate metabolism: 4, 6
- Ribose Metabolism: 4, 3
- Synthesis and degradation of Ketones Bodies: 3, 4
- Thiamine Metabolism: 2, 2
- Methane Metabolism: 2, 8
- Fructose Metabolism: 2, 3
- Pyruvate Met: 2, 2
- Other: 1, 3
- Purine metabolism: 1, 1
- Glutathione Metabolism: 1, 3
- others: 1, 2
- Glycine and Serine Metabolism: 1, 1
- Glutamate metabolism: 1, 1

Biomass reaction BiomassKT_TEMP: 0.0004 Nicotinamide adenine dinucleotide phosphate - reduced + 0.488 L-Alanine + 0.582 Glycine + 6e-06 Coenzyme A + 0.281 L-Arginine + 0.0005 Siroheme + 0.001 AMP + 0.131 L-Tyrosine + 45.7318 ATP + 0.00013 Nicotinamide adenine dinucleotide phosphate + 0.0005 Phosphatidylglycerol (dihexadecanoyl, n-C16:0) + 0.054 L-Tryptophan + 0.326 L-Lysine + 0.05 5-Methyltetrahydrofolate + 0.0005 cyclopropane phosphatidylethanolamine (dioctadec-11,12-cyclo-anoyl, n-C18:0 cyclo) + 0.0005 Phosphatidylglycerol (dioctadecanoyl, n-C18:0) + 0.25 L-Glutamine + 0.0005 cyclopropane phosphatidylglycerol (dihexadec-9,10-cyclo-anoyl, n-C16:0 cyclo) + 0.00215 Nicotinamide adenine dinucleotide + 0.0005 phosphatidylethanolamine (dioctadec-11-enoyl, n-C18:1) + 0.0005 phosphatidylethanolamine (didodecanoyl, n-C12:0) + 0.229 L-Aspartate + 0.126 CTP + 0.087 L-Cysteine + 0.203 GTP + 45.5608 H2O + 0.276 L-Isoleucine + 0.0005 Phosphatidylglycerol (didodecanoyl, n-C12:0) + 0.0005 phosphatidylethanolamine (dihexadecanoyl, n-C16:0) + 0.0254 dCTP + 0.402 L-Valine + 0.25 L-Glutamate + 0.136 UTP + 3e-06 Succinyl-CoA + 0.146 L-Methionine + 0.176 L-Phenylalanine + 0.035 Putrescine + 0.428 L-Leucine + 0.0005 cyclopropane phosphatidylglycerol (dioctadec-11,12-cyclo-anoyl, n-C18:0 cyclo) + 0.0247 dTTP + 0.229 L-Asparagine + 0.0247 dATP + 5e-05 Acetyl-CoA + 0.21 L-Proline + 0.0005 phosphatidylethanolamine (dihexadec-9enoyl, n-C16:1) + 1e-05 Flavin adenine dinucleotide oxidized + 0.09 L-Histidine + 5e-05 Nicotinamide adenine dinucleotide - reduced + 0.0005 cyclopropane phosphatidylethanolamine (dihexadec-9,10-cyclo-anoyl, n-C16:0 cyclo) + 0.241 L-Threonine + 0.205 L-Serine + 0.0005 Heme O + 0.003 UDPglucose + 0.0254 dGTP + 0.0005 phosphatidylethanolamine (dioctadecanoyl, n-C18:0) => 45.5628 Phosphate + 0.7302 Diphosphate + 45.5603 H+ + 45.5608 ADP